# De Novo Triacylglycerol Biosynthesis TG(16:0/20:3(5Z,8Z,11Z)/20:5(5Z,8Z,11Z,14Z,17Z)) (SMP0065371, PW066381)

Organism: Mus musculus
Category: Metabolic

## Summary
A triglyceride (TG, triacylglycerol, TAG, or triacylglyceride) is an ester derived from glycerol and three fatty acids. Triglycerides are the main constituents of body fat in humans and other animals, as well as vegetable fat. They are also present in the blood to enable the bidirectional transference of adipose fat and blood glucose from the liver, and are a major component of human skin oils (Wikipedia). De novo biosynthesis of triglycerides is also known as the phosphatidic acid pathway, and it is mainly associated with the liver and adipose tissue. All membrane-localized enzymes are coloured dark green in the image. First, dihydroxyacetone phosphate (or glycerone phosphate) from glycolysis is used by the cytosolic enzyme glycerol-3-phosphate dehydrogenase [NAD(+)] to synthesize sn-glycerol 3-phosphate. Second, the mitochondrial outer membrane enzyme glycerol-3-phosphate acyltransferase esterifies an acyl-group to the sn-1 position of sn-glycerol 3-phosphate to form 1-acyl-sn-glycerol 3-phosphate (lysophosphatidic acid or LPA). The next three steps are localized to the endoplasmic reticulum membrane. The enzyme 1-acyl-sn-glycerol-3-phosphate acyltransferase converts LPA into phosphatidic acid (1,2-diacyl-sn-glycerol 3-phosphate) by esterifying an acyl-group to the sn-2 position of the glycerol backbone. Next, magnesium-dependent phosphatidate phosphatase catalyzes the conversion of phosphatidic acid into diacylglycerol. Last, the enzyme diacylglycerol O-acyltransferase synthesizes triacylglycerol from diacylglycerol and a fatty acyl-CoA.

## Proteins
Diacylglycerol O-acyltransferase 1 (Dgat1, Q9Z2A7); Glycerol-3-phosphate acyltransferase 1, mitochondrial (Gpam, Q61586); Phosphatidate phosphatase LPIN1 (Lpin1, Q91ZP3); 1-acyl-sn-glycerol-3-phosphate acyltransferase beta (Agpat2, Q8K3K7); Glycerol-3-phosphate dehydrogenase [NAD(+)], cytoplasmic (Gpd1, P13707)

## Metabolites
Coenzyme A; DG(16:0/20:3(5Z,8Z,11Z)/0:0); Dihydroxyacetone phosphate; Eicosapentaenoyl-CoA; Glycerol 3-phosphate; Hydrogen Ion; LPA(16:0/0:0); Meadoyl-CoA; NAD; NADH; PA(16:0/20:3(5Z,8Z,11Z)); Palmityl-CoA; Phosphate; TG(16:0/20:3(5Z,8Z,11Z)/20:5(5Z,8Z,11Z,14Z,17Z)); Water

## Reactions and transport
1. NADH + Dihydroxyacetone phosphate + Hydrogen Ion => NAD + Glycerol 3-phosphate; enzyme: Glycerol-3-phosphate dehydrogenase [NAD(+)], cytoplasmic (Gpd1)
2. Palmityl-CoA + Glycerol 3-phosphate => Coenzyme A + LPA(16:0/0:0); enzyme: Glycerol-3-phosphate acyltransferase 1, mitochondrial (Gpam)
3. Transport: LPA(16:0/0:0) [Mitochondrial Outer Membrane] => LPA(16:0/0:0) [Endoplasmic Reticulum Membrane]
4. LPA(16:0/0:0) + Meadoyl-CoA => Coenzyme A + PA(16:0/20:3(5Z,8Z,11Z)); enzyme: 1-acyl-sn-glycerol-3-phosphate acyltransferase beta (Agpat2)
5. Water + PA(16:0/20:3(5Z,8Z,11Z)) => DG(16:0/20:3(5Z,8Z,11Z)/0:0) + Phosphate; enzyme: Phosphatidate phosphatase LPIN1 (Lpin1)
6. Eicosapentaenoyl-CoA + DG(16:0/20:3(5Z,8Z,11Z)/0:0) => Coenzyme A + TG(16:0/20:3(5Z,8Z,11Z)/20:5(5Z,8Z,11Z,14Z,17Z)); enzyme: Diacylglycerol O-acyltransferase 1 (Dgat1)

## Linked pathways
Glycolysis via Dihydroxyacetone phosphate